Pathway: Chlorocyclohexane and chlorobenzene degradation - Salmonella enterica subsp. enterica serovar Typhimurium U288
KEGG pathway setu00361
Organism: Salmonella enterica subsp. enterica serovar Typhimurium U288 (Prokaryotes > Bacteria > Enterobacteria > Salmonella)
Derived from the reference map by orthology, which does not show that the pathway is active here.
Only part of this genome's gene assignments is listed here.
Class: Metabolism > Xenobiotics biodegradation and metabolism

## Reactions
2,5-Dichloro-carboxymethylenebut-2-en-4-olide => 2,5-Dichloro-4-oxohex-2-enedioate. 2,5-Dichloro-carboxymethylenebut-2-en-4-olide + H2O <=> 2,5-Dichloro-4-oxohex-2-enedioate (R06835, EC 3.1.1.45). Catalysed by carboxymethylenebutenolidase: STU288_20000.
Chloroacetic acid => Glycolate. Chloroacetic acid + H2O <=> Glycolate + Hydrochloric acid (R05287, EC 3.8.1.3). Catalysed by haloacetate dehalogenase: STU288_12735.
cis-2-Chloro-4-carboxymethylenebut-2-en-1,4-olide => 2-Chloromaleylacetate. cis-2-Chloro-4-carboxymethylenebut-2-en-1,4-olide + H2O <=> 2-Chloromaleylacetate (R05511, EC 3.1.1.45). Catalysed by carboxymethylenebutenolidase: STU288_20000.
trans-4-Carboxymethylenebut-2-en-4-olide => 2-Maleylacetate. trans-4-Carboxymethylenebut-2-en-4-olide + H2O <=> 2-Maleylacetate (R06838, EC 3.1.1.45). Catalysed by carboxymethylenebutenolidase: STU288_20000.
cis-4-Carboxymethylenebut-2-en-4-olide => 2-Maleylacetate. cis-4-Carboxymethylenebut-2-en-4-olide + H2O <=> 2-Maleylacetate (R03893, EC 3.1.1.45). Catalysed by carboxymethylenebutenolidase: STU288_20000.
Protoanemonin => cis-Acetylacrylate. Protoanemonin + H2O <=> cis-Acetylacrylate (R05510, EC 3.1.1.45). Catalysed by carboxymethylenebutenolidase: STU288_20000.
2,3,5-Trichlorodienelactone => 2,3,5-Trichloromaleylacetate. 2,3,5-Trichlorodienelactone + H2O <=> 2,3,5-Trichloromaleylacetate (R09136, EC 3.1.1.45). Catalysed by carboxymethylenebutenolidase: STU288_20000.
